Pathway: Biosynthesis of secondary metabolites - Cognaticolwellia beringensis (part 1 of 3)
KEGG pathway cber01110
Organism: Cognaticolwellia beringensis (Prokaryotes > Bacteria > other Gammaproteobacteria > Cognaticolwellia)
Projected from a reference pathway through KEGG orthologs, so not all of it need apply to this organism.
Class: Pathway map

Valine/isoleucine biosynthesis, pyruvate => valine / 2-oxobutanoate => isoleucine (module M00019, complete in this genome):
1. Pyruvate <=> (S)-2-Acetolactate. (S)-2-Acetolactate + CO2 <=> 2 Pyruvate (R00226, EC 2.2.1.6). Catalysed by acetolactate synthase I/II/III large subunit: B5D82_08750, ilvB (B5D82_15645); acetolactate synthase I/III small subunit: B5D82_15640; acetolactate synthase II small subunit: B5D82_08755.
2. (S)-2-Acetolactate <=> 3-Hydroxy-3-methyl-2-oxobutanoic acid (R05071, EC 1.1.1.86). Catalysed by ketol-acid reductoisomerase: B5D82_08735.
3. 3-Hydroxy-3-methyl-2-oxobutanoic acid <=> (R)-2,3-Dihydroxy-3-methylbutanoate. (R)-2,3-Dihydroxy-3-methylbutanoate + NADP+ <=> 3-Hydroxy-3-methyl-2-oxobutanoic acid + NADPH + H+ (R04440, EC 1.1.1.86). Catalysed by ketol-acid reductoisomerase: B5D82_08735.
* Alternative to steps 2-3: (S)-2-Acetolactate => (R)-2,3-Dihydroxy-3-methylbutanoate. (R)-2,3-Dihydroxy-3-methylbutanoate + NADP+ <=> (S)-2-Acetolactate + NADPH + H+ (R04439, EC 1.1.1.86). Catalysed by ketol-acid reductoisomerase: B5D82_08735.
4. (R)-2,3-Dihydroxy-3-methylbutanoate <=> 3-Methyl-2-oxobutanoic acid. (R)-2,3-Dihydroxy-3-methylbutanoate <=> 3-Methyl-2-oxobutanoic acid + H2O (R04441, EC 4.2.1.9). Catalysed by dihydroxy-acid dehydratase: B5D82_08765.
5. 3-Methyl-2-oxobutanoic acid <=> L-Valine. L-Valine + 2-Oxoglutarate <=> 3-Methyl-2-oxobutanoic acid + L-Glutamate (R01214, EC 2.6.1.42). Catalysed by branched-chain amino acid aminotransferase: B5D82_08760.
6. New starting compound: 2-Oxobutanoate <=> (S)-2-Aceto-2-hydroxybutanoate. Pyruvate + 2-Oxobutanoate <=> (S)-2-Aceto-2-hydroxybutanoate + CO2 (R08648, EC 2.2.1.6). Catalysed by acetolactate synthase I/II/III large subunit: B5D82_08750, ilvB; acetolactate synthase I/III small subunit: B5D82_15640; acetolactate synthase II small subunit: B5D82_08755.
7. (S)-2-Aceto-2-hydroxybutanoate <=> (R)-3-Hydroxy-3-methyl-2-oxopentanoate (R05069, EC 1.1.1.86). Catalysed by ketol-acid reductoisomerase: B5D82_08735.
8. (R)-3-Hydroxy-3-methyl-2-oxopentanoate <=> (R)-2,3-Dihydroxy-3-methylpentanoate. (R)-2,3-Dihydroxy-3-methylpentanoate + NADP+ <=> (R)-3-Hydroxy-3-methyl-2-oxopentanoate + NADPH + H+ (R05068, EC 1.1.1.86). Catalysed by ketol-acid reductoisomerase: B5D82_08735.
9. (R)-2,3-Dihydroxy-3-methylpentanoate <=> (S)-3-Methyl-2-oxopentanoic acid. (R)-2,3-Dihydroxy-3-methylpentanoate <=> (S)-3-Methyl-2-oxopentanoic acid + H2O (R05070, EC 4.2.1.9). Catalysed by dihydroxy-acid dehydratase: B5D82_08765.
10. (S)-3-Methyl-2-oxopentanoic acid <=> L-Isoleucine. L-Isoleucine + 2-Oxoglutarate <=> (S)-3-Methyl-2-oxopentanoic acid + L-Glutamate (R02199, EC 2.6.1.42). Catalysed by branched-chain amino acid aminotransferase: B5D82_08760.

Histidine biosynthesis, PRPP => histidine (module M00026, complete in this genome):
1. 5-Phospho-alpha-D-ribose 1-diphosphate <=> 1-(5-Phospho-D-ribosyl)-ATP. 1-(5-Phospho-D-ribosyl)-ATP + Diphosphate <=> ATP + 5-Phospho-alpha-D-ribose 1-diphosphate (R01071, EC 2.4.2.17). Catalysed by ATP phosphoribosyltransferase: B5D82_16065.
2. 1-(5-Phospho-D-ribosyl)-ATP <=> Phosphoribosyl-AMP. 1-(5-Phospho-D-ribosyl)-ATP + H2O <=> Phosphoribosyl-AMP + Diphosphate (R04035, EC 3.6.1.31). Catalysed by phosphoribosyl-AMP cyclohydrolase / phosphoribosyl-ATP pyrophosphohydrolase: B5D82_16030.
3. Phosphoribosyl-AMP <=> 5-(5-Phospho-D-ribosylaminoformimino)-1-(5-phosphoribosyl)-imidazole-4-carboxamide. Phosphoribosyl-AMP + H2O <=> 5-(5-Phospho-D-ribosylaminoformimino)-1-(5-phosphoribosyl)-imidazole-4-carboxamide (R04037, EC 3.5.4.19). Catalysed by phosphoribosyl-AMP cyclohydrolase / phosphoribosyl-ATP pyrophosphohydrolase: B5D82_16030.
4. 5-(5-Phospho-D-ribosylaminoformimino)-1-(5-phosphoribosyl)-imidazole-4-carboxamide <=> N-(5'-Phospho-D-1'-ribulosylformimino)-5-amino-1-(5''-phospho-D-ribosyl)-4-imidazolecarboxamide (R04640, EC 5.3.1.16). Catalysed by phosphoribosylformimino-5-aminoimidazole carboxamide ribotide isomerase: hisA (B5D82_16040).
5. N-(5'-Phospho-D-1'-ribulosylformimino)-5-amino-1-(5''-phospho-D-ribosyl)-4-imidazolecarboxamide <=> D-erythro-1-(Imidazol-4-yl)glycerol 3-phosphate. N-(5'-Phospho-D-1'-ribulosylformimino)-5-amino-1-(5''-phospho-D-ribosyl)-4-imidazolecarboxamide + L-Glutamine <=> D-erythro-1-(Imidazol-4-yl)glycerol 3-phosphate + 1-(5'-Phosphoribosyl)-5-amino-4-imidazolecarboxamide + L-Glutamate (R04558, EC 4.3.2.10). Catalysed by imidazole glycerol-phosphate synthase subunit HisF: B5D82_16035; imidazole glycerol-phosphate synthase subunit HisH: hisH (B5D82_16045).
6. D-erythro-1-(Imidazol-4-yl)glycerol 3-phosphate <=> 3-(Imidazol-4-yl)-2-oxopropyl phosphate. D-erythro-1-(Imidazol-4-yl)glycerol 3-phosphate <=> 3-(Imidazol-4-yl)-2-oxopropyl phosphate + H2O (R03457, EC 4.2.1.19). Catalysed by imidazoleglycerol-phosphate dehydratase / histidinol-phosphatase: B5D82_16050.
7. 3-(Imidazol-4-yl)-2-oxopropyl phosphate <=> L-Histidinol phosphate. L-Histidinol phosphate + 2-Oxoglutarate <=> 3-(Imidazol-4-yl)-2-oxopropyl phosphate + L-Glutamate (R03243, EC 2.6.1.9). Catalysed by histidinol-phosphate aminotransferase: B5D82_10990, B5D82_16055.
8. L-Histidinol phosphate <=> L-Histidinol. L-Histidinol phosphate + H2O <=> L-Histidinol + Orthophosphate (R03013, EC 3.1.3.15). Catalysed by imidazoleglycerol-phosphate dehydratase / histidinol-phosphatase: B5D82_16050.
9. L-Histidinol <=> L-Histidinal. L-Histidinol + NAD+ <=> L-Histidinal + NADH + H+ (R03012, EC 1.1.1.23). Catalysed by histidinol dehydrogenase: hisD (B5D82_16060).
10. L-Histidinal <=> L-Histidine. L-Histidinal + H2O + NAD+ <=> L-Histidine + NADH + H+ (R01163, EC 1.1.1.23). Catalysed by histidinol dehydrogenase: hisD.

Riboflavin biosynthesis, plants and bacteria, GTP => riboflavin/FMN/FAD (module M00125, complete in this genome):
1. GTP <=> 2,5-Diamino-6-(5-phospho-D-ribosylamino)pyrimidin-4(3H)-one. GTP + 4 H2O <=> Formate + 2,5-Diamino-6-(5-phospho-D-ribosylamino)pyrimidin-4(3H)-one + 2 Orthophosphate (R00425, EC 3.5.4.25). Catalysed by 3,4-dihydroxy 2-butanone 4-phosphate synthase / GTP cyclohydrolase II: ribB (B5D82_00965).
2. 2,5-Diamino-6-(5-phospho-D-ribosylamino)pyrimidin-4(3H)-one <=> 5-Amino-6-(5'-phosphoribosylamino)uracil. 2,5-Diamino-6-(5-phospho-D-ribosylamino)pyrimidin-4(3H)-one + H2O <=> 5-Amino-6-(5'-phosphoribosylamino)uracil + Ammonia (R03459, EC 3.5.4.26). Catalysed by diaminohydroxyphosphoribosylaminopyrimidine deaminase / 5-amino-6-(5-phosphoribosylamino)uracil reductase: ribD (B5D82_00955).
3. 5-Amino-6-(5'-phosphoribosylamino)uracil <=> 5-Amino-6-(5'-phospho-D-ribitylamino)uracil. 5-Amino-6-(5'-phospho-D-ribitylamino)uracil + NADP+ <=> 5-Amino-6-(5'-phosphoribosylamino)uracil + NADPH + H+ (R03458, EC 1.1.1.193). Catalysed by diaminohydroxyphosphoribosylaminopyrimidine deaminase / 5-amino-6-(5-phosphoribosylamino)uracil reductase: ribD.
4. 5-Amino-6-(5'-phospho-D-ribitylamino)uracil <=> 5-Amino-6-(1-D-ribitylamino)uracil. 5-Amino-6-(5'-phospho-D-ribitylamino)uracil + H2O <=> 5-Amino-6-(1-D-ribitylamino)uracil + Orthophosphate (R07280, EC 3.1.3.104). Catalysed by FMN hydrolase / 5-amino-6-(5-phospho-D-ribitylamino)uracil phosphatase: B5D82_08615.
5. New starting compound: D-Ribulose 5-phosphate <=> L-3,4-Dihydroxybutan-2-one 4-phosphate. D-Ribulose 5-phosphate <=> L-3,4-Dihydroxybutan-2-one 4-phosphate + Formate (R07281, EC 4.1.99.12). Catalysed by 3,4-dihydroxy 2-butanone 4-phosphate synthase / GTP cyclohydrolase II: ribB.
6. 5-Amino-6-(1-D-ribitylamino)uracil + L-3,4-Dihydroxybutan-2-one 4-phosphate <=> 6,7-Dimethyl-8-(D-ribityl)lumazine. 5-Amino-6-(1-D-ribitylamino)uracil + L-3,4-Dihydroxybutan-2-one 4-phosphate <=> 6,7-Dimethyl-8-(D-ribityl)lumazine + 2 H2O + Orthophosphate (R04457, EC 2.5.1.78). Catalysed by 6,7-dimethyl-8-ribityllumazine synthase: B5D82_01765.
7. 6,7-Dimethyl-8-(D-ribityl)lumazine <=> Riboflavin. 2 6,7-Dimethyl-8-(D-ribityl)lumazine <=> Riboflavin + 5-Amino-6-(1-D-ribitylamino)uracil (R00066, EC 2.5.1.9). Catalysed by riboflavin synthase: B5D82_00960, B5D82_04775.
8. Riboflavin <=> FMN. ATP + Riboflavin <=> ADP + FMN (R00549, EC 2.7.1.26). Catalysed by riboflavin kinase / FMN adenylyltransferase: ribF (B5D82_14710).
9. FMN <=> FAD. ATP + FMN <=> Diphosphate + FAD (R00161, EC 2.7.7.2). Catalysed by riboflavin kinase / FMN adenylyltransferase: ribF.

Ubiquinone biosynthesis, prokaryotes, chorismate (+ polyprenyl-PP) => ubiquinol (module M00117, complete in this genome):
1. Chorismate <=> 4-Hydroxybenzoate. 4-Hydroxybenzoate + Pyruvate <=> Chorismate (R01302, EC 4.1.3.40). Catalysed by chorismate lyase: B5D82_07275.
2. 4-Hydroxybenzoate + all-trans-Polyprenyl diphosphate <=> 4-Hydroxy-3-polyprenylbenzoate. all-trans-Polyprenyl diphosphate + 4-Hydroxybenzoate <=> 4-Hydroxy-3-polyprenylbenzoate + Diphosphate (R05000, EC 2.5.1.39). Catalysed by 4-hydroxybenzoate polyprenyltransferase: B5D82_07270.
3. 4-Hydroxy-3-polyprenylbenzoate <=> 2-Polyprenylphenol. 2-Polyprenylphenol + CO2 <=> 4-Hydroxy-3-polyprenylbenzoate (R04985, EC 4.1.1.98). Catalysed by 4-hydroxy-3-polyprenylbenzoate decarboxylase: B5D82_08555; flavin prenyltransferase: B5D82_07030.
4. 2-Polyprenylphenol <=> 2-Polyprenyl-6-hydroxyphenol. 2-Polyprenylphenol + NADPH + H+ + Oxygen <=> 2-Polyprenyl-6-hydroxyphenol + NADP+ + H2O (R08768, EC 1.14.13.240). Catalysed by 2-polyprenylphenol 6-hydroxylase: B5D82_04005.
5. 2-Polyprenyl-6-hydroxyphenol <=> 2-Polyprenyl-6-methoxyphenol. 2-Polyprenyl-6-hydroxyphenol + S-Adenosyl-L-methionine <=> 2-Polyprenyl-6-methoxyphenol + S-Adenosyl-L-homocysteine (R08769, EC 2.1.1.222). Catalysed by 2-polyprenyl-6-hydroxyphenyl methylase / 3-demethylubiquinone-9 3-methyltransferase: B5D82_16840.
6. 2-Polyprenyl-6-methoxyphenol <=> 2-Methoxy-6-all-trans-polyprenyl-1,4-benzoquinol. 2-Polyprenyl-6-methoxyphenol + Oxygen <=> 2-Methoxy-6-all-trans-polyprenyl-1,4-benzoquinol + H2O (R12658, EC 1.14.13.-). Catalysed by 2-octaprenyl-6-methoxyphenol hydroxylase: B5D82_04000.
7. 2-Methoxy-6-all-trans-polyprenyl-1,4-benzoquinol <=> 5-Methoxy-2-methyl-3-(all-trans-polyprenyl)benzene-1,4-diol. S-Adenosyl-L-methionine + 2-Methoxy-6-all-trans-polyprenyl-1,4-benzoquinol <=> S-Adenosyl-L-homocysteine + 5-Methoxy-2-methyl-3-(all-trans-polyprenyl)benzene-1,4-diol (R09737, EC 2.1.1.201). Catalysed by demethylmenaquinone methyltransferase / 2-methoxy-6-polyprenyl-1,4-benzoquinol methylase: B5D82_08810.
8. 5-Methoxy-2-methyl-3-(all-trans-polyprenyl)benzene-1,4-diol <=> 3-Demethylubiquinol. 5-Methoxy-2-methyl-3-(all-trans-polyprenyl)benzene-1,4-diol + Reduced acceptor + Oxygen <=> 3-Demethylubiquinol + Acceptor + H2O (R12067, EC 1.14.99.60). Catalysed by 3-demethoxyubiquinol 3-hydroxylase: ubiF (B5D82_03635).
9. 3-Demethylubiquinol <=> Ubiquinol. S-Adenosyl-L-methionine + 3-Demethylubiquinol <=> S-Adenosyl-L-homocysteine + Ubiquinol (R12657, EC 2.1.1.64). Catalysed by 2-polyprenyl-6-hydroxyphenyl methylase / 3-demethylubiquinone-9 3-methyltransferase: B5D82_16840.

Heme biosynthesis, plants and bacteria, glutamate => heme (module M00121, complete in this genome):
1. L-Glutamate <=> L-Glutamyl-tRNA(Glu). tRNA(Glu) + L-Glutamate + ATP <=> L-Glutamyl-tRNA(Glu) + Diphosphate + AMP (R05578, EC 6.1.1.17). Catalysed by glutamyl-tRNA synthetase: B5D82_18700.
2. L-Glutamyl-tRNA(Glu) <=> (S)-4-Amino-5-oxopentanoate. L-Glutamyl-tRNA(Glu) + NADPH + H+ <=> (S)-4-Amino-5-oxopentanoate + tRNA(Glu) + NADP+ (R04109, EC 1.2.1.70). Catalysed by glutamyl-tRNA reductase: B5D82_03700.
3. (S)-4-Amino-5-oxopentanoate <=> 5-Aminolevulinate. 5-Aminolevulinate <=> (S)-4-Amino-5-oxopentanoate (R02272, EC 5.4.3.8). Catalysed by glutamate-1-semialdehyde 2,1-aminomutase: hemL (B5D82_06475).
4. 5-Aminolevulinate <=> Porphobilinogen. 2 5-Aminolevulinate <=> Porphobilinogen + 2 H2O (R00036, EC 4.2.1.24). Catalysed by porphobilinogen synthase: B5D82_08530.
5. Porphobilinogen <=> Hydroxymethylbilane. 4 Porphobilinogen + H2O <=> Hydroxymethylbilane + 4 Ammonia (R00084, EC 2.5.1.61). Catalysed by hydroxymethylbilane synthase: B5D82_08585.
6. Hydroxymethylbilane <=> Uroporphyrinogen III. Hydroxymethylbilane <=> Uroporphyrinogen III + H2O (R03165, EC 4.2.1.75). Catalysed by uroporphyrinogen-III synthase: B5D82_16695.
7. Uroporphyrinogen III <=> Coproporphyrinogen III. Uroporphyrinogen III <=> Coproporphyrinogen III + 4 CO2 (R03197, EC 4.1.1.37). Catalysed by uroporphyrinogen decarboxylase: B5D82_10620.
8. Coproporphyrinogen III <=> Protoporphyrinogen IX. Coproporphyrinogen III + Oxygen <=> Protoporphyrinogen IX + 2 CO2 + 2 H2O (R03220, EC 1.3.3.3). Catalysed by coproporphyrinogen III oxidase: B5D82_08005.
9. Protoporphyrinogen IX => Protoporphyrin. Protoporphyrinogen IX + 3 Acceptor <=> Protoporphyrin + 3 Reduced acceptor (R12605, EC 1.3.99.-). Catalysed by protoporphyrinogen IX oxidase: B5D82_06465.
10. Protoporphyrin <=> Heme. Protoporphyrin + Fe2+ <=> Heme + 2 H+ (R00310, EC 4.98.1.1). Catalysed by protoporphyrin/coproporphyrin ferrochelatase: B5D82_00725.

Siroheme biosynthesis, glutamyl-tRNA => siroheme (module M00846, complete in this genome):
1. L-Glutamyl-tRNA(Glu) <=> (S)-4-Amino-5-oxopentanoate. Reaction R04109 (B5D82_03700), as in step 2 of module M00121.
2. (S)-4-Amino-5-oxopentanoate <=> 5-Aminolevulinate. Reaction R02272 (hemL), as in step 3 of module M00121.
3. 5-Aminolevulinate <=> Porphobilinogen. Reaction R00036 (B5D82_08530), as in step 4 of module M00121.
4. Porphobilinogen <=> Hydroxymethylbilane. Reaction R00084 (B5D82_08585), as in step 5 of module M00121.
5. Hydroxymethylbilane <=> Uroporphyrinogen III. Reaction R03165 (B5D82_16695), as in step 6 of module M00121.
6. Uroporphyrinogen III <=> Precorrin 2. 2 S-Adenosyl-L-methionine + Uroporphyrinogen III <=> 2 S-Adenosyl-L-homocysteine + Precorrin 2 (R03194, EC 2.1.1.107). Catalysed by uroporphyrin-III C-methyltransferase / precorrin-2 dehydrogenase / sirohydrochlorin ferrochelatase: B5D82_10095; uroporphyrin-III C-methyltransferase: cobA (B5D82_19290); uroporphyrin-III C-methyltransferase: B5D82_08580.
7. Precorrin 2 <=> Sirohydrochlorin. Precorrin 2 + NAD+ <=> Sirohydrochlorin + NADH + H+ (R03947, EC 1.3.1.76). Catalysed by uroporphyrin-III C-methyltransferase / precorrin-2 dehydrogenase / sirohydrochlorin ferrochelatase: B5D82_10095.
8. Sirohydrochlorin <=> Siroheme. Siroheme + 2 H+ <=> Fe2+ + Sirohydrochlorin (R02864, EC 4.99.1.4). Catalysed by uroporphyrin-III C-methyltransferase / precorrin-2 dehydrogenase / sirohydrochlorin ferrochelatase: B5D82_10095.

Shikimate pathway, phosphoenolpyruvate + erythrose-4P => chorismate (module M00022, complete in this genome):
1. Phosphoenolpyruvate + D-Erythrose 4-phosphate <=> 2-Dehydro-3-deoxy-D-arabino-heptonate 7-phosphate. Phosphoenolpyruvate + D-Erythrose 4-phosphate + H2O <=> 2-Dehydro-3-deoxy-D-arabino-heptonate 7-phosphate + Orthophosphate (R01826, EC 2.5.1.54). Catalysed by 3-deoxy-7-phosphoheptulonate synthase: B5D82_01100, B5D82_16905, B5D82_18220.
2. 2-Dehydro-3-deoxy-D-arabino-heptonate 7-phosphate <=> 3-Dehydroquinate. 2-Dehydro-3-deoxy-D-arabino-heptonate 7-phosphate <=> 3-Dehydroquinate + Orthophosphate (R03083, EC 4.2.3.4). Catalysed by 3-dehydroquinate synthase: B5D82_09090.
3. 3-Dehydroquinate <=> 3-Dehydroshikimate. 3-Dehydroquinate <=> 3-Dehydroshikimate + H2O (R03084, EC 4.2.1.10). Catalysed by 3-dehydroquinate dehydratase II: aroQ (B5D82_10815).
4. 3-Dehydroshikimate <=> Shikimate. Shikimate + NADP+ <=> 3-Dehydroshikimate + NADPH + H+ (R02413, EC 1.1.1.25). Catalysed by shikimate dehydrogenase: B5D82_08000.
5. Shikimate <=> Shikimate 3-phosphate. ATP + Shikimate <=> ADP + Shikimate 3-phosphate (R02412, EC 2.7.1.71). Catalysed by shikimate kinase: B5D82_09085.
6. Shikimate 3-phosphate <=> 5-O-(1-Carboxyvinyl)-3-phosphoshikimate. Phosphoenolpyruvate + Shikimate 3-phosphate <=> Orthophosphate + 5-O-(1-Carboxyvinyl)-3-phosphoshikimate (R03460, EC 2.5.1.19). Catalysed by 3-phosphoshikimate 1-carboxyvinyltransferase: aroA (B5D82_16855).
7. 5-O-(1-Carboxyvinyl)-3-phosphoshikimate <=> Chorismate. 5-O-(1-Carboxyvinyl)-3-phosphoshikimate <=> Chorismate + Orthophosphate (R01714, EC 4.2.3.5). Catalysed by chorismate synthase: B5D82_02090.

Tryptophan biosynthesis, chorismate => tryptophan (module M00023, complete in this genome):
1. Chorismate <=> Anthranilate. Chorismate + Ammonia <=> Anthranilate + Pyruvate + H2O (R00985, EC 4.1.3.27). Catalysed by anthranilate synthase component I: B5D82_15705; anthranilate synthase component II: B5D82_15700. Alternatively: Chorismate + L-Glutamine <=> Anthranilate + Pyruvate + L-Glutamate (R00986, EC 4.1.3.27). Catalysed by anthranilate synthase component I: B5D82_15705; anthranilate synthase component II: B5D82_15700.
2. Anthranilate <=> N-(5-Phospho-D-ribosyl)anthranilate. N-(5-Phospho-D-ribosyl)anthranilate + Diphosphate <=> Anthranilate + 5-Phospho-alpha-D-ribose 1-diphosphate (R01073, EC 2.4.2.18). Catalysed by anthranilate phosphoribosyltransferase: trpD (B5D82_15695).
3. N-(5-Phospho-D-ribosyl)anthranilate <=> 1-(2-Carboxyphenylamino)-1-deoxy-D-ribulose 5-phosphate (R03509, EC 5.3.1.24). Catalysed by indole-3-glycerol phosphate synthase / phosphoribosylanthranilate isomerase: B5D82_15690.
4. 1-(2-Carboxyphenylamino)-1-deoxy-D-ribulose 5-phosphate <=> Indoleglycerol phosphate. 1-(2-Carboxyphenylamino)-1-deoxy-D-ribulose 5-phosphate <=> Indoleglycerol phosphate + CO2 + H2O (R03508, EC 4.1.1.48). Catalysed by indole-3-glycerol phosphate synthase / phosphoribosylanthranilate isomerase: B5D82_15690.
5. Indoleglycerol phosphate <=> L-Tryptophan. L-Serine + Indoleglycerol phosphate <=> L-Tryptophan + D-Glyceraldehyde 3-phosphate + H2O (R02722, EC 4.2.1.20). Catalysed by tryptophan synthase alpha chain: B5D82_15680; tryptophan synthase beta chain: trpB (B5D82_15685).

Glyoxylate cycle (module M00012, complete in this genome):
1. Acetyl-CoA + Oxaloacetate <=> Citrate. Citrate + CoA <=> Acetyl-CoA + H2O + Oxaloacetate (R00351, EC 2.3.3.1, 2.3.3.5). Catalysed by citrate synthase: B5D82_16605; 2-methylcitrate synthase: B5D82_18470.
2. Citrate <=> cis-Aconitate. Citrate <=> cis-Aconitate + H2O (R01325, EC 4.2.1.3). Catalysed by aconitate hydratase: acnA (B5D82_12355); aconitate hydratase 2 / 2-methylisocitrate dehydratase: B5D82_00540, acnB (B5D82_00545).
3. cis-Aconitate <=> Isocitrate. Isocitrate <=> cis-Aconitate + H2O (R01900, EC 4.2.1.3). Catalysed by aconitate hydratase: acnA; aconitate hydratase 2 / 2-methylisocitrate dehydratase: B5D82_00540, acnB.
4. Isocitrate <=> Glyoxylate. Isocitrate <=> Succinate + Glyoxylate (R00479, EC 4.1.3.1). Catalysed by isocitrate/methylisocitrate lyase: B5D82_01245.
5. Acetyl-CoA + Glyoxylate <=> (S)-Malate. (S)-Malate + CoA <=> Acetyl-CoA + H2O + Glyoxylate (R00472, EC 2.3.3.9). Catalysed by malate synthase: B5D82_01225, B5D82_17175, B5D82_18875.
6. (S)-Malate <=> Oxaloacetate. (S)-Malate + NAD+ <=> Oxaloacetate + NADH + H+ (R00342, EC 1.1.1.37). Catalysed by malate dehydrogenase: B5D82_00320.

Threonine biosynthesis, aspartate => homoserine => threonine (module M00018, complete in this genome):
1. L-Aspartate <=> 4-Phospho-L-aspartate. ATP + L-Aspartate <=> ADP + 4-Phospho-L-aspartate (R00480, EC 2.7.2.4). Catalysed by aspartate kinase: B5D82_18335; bifunctional aspartokinase / homoserine dehydrogenase 1: B5D82_11785; bifunctional aspartokinase / homoserine dehydrogenase 2: B5D82_09880.
2. 4-Phospho-L-aspartate <=> L-Aspartate 4-semialdehyde. L-Aspartate 4-semialdehyde + Orthophosphate + NADP+ <=> 4-Phospho-L-aspartate + NADPH + H+ (R02291, EC 1.2.1.11). Catalysed by aspartate-semialdehyde dehydrogenase: B5D82_13040.
3. L-Aspartate 4-semialdehyde <=> L-Homoserine. L-Homoserine + NAD+ <=> L-Aspartate 4-semialdehyde + NADH + H+ (R01773, EC 1.1.1.3). Catalysed by homoserine dehydrogenase: B5D82_12870; bifunctional aspartokinase / homoserine dehydrogenase 1: B5D82_11785; bifunctional aspartokinase / homoserine dehydrogenase 2: B5D82_09880. Alternatively: L-Homoserine + NADP+ <=> L-Aspartate 4-semialdehyde + NADPH + H+ (R01775, EC 1.1.1.3). Catalysed by homoserine dehydrogenase: B5D82_12870; bifunctional aspartokinase / homoserine dehydrogenase 1: B5D82_11785; bifunctional aspartokinase / homoserine dehydrogenase 2: B5D82_09880.
4. L-Homoserine <=> O-Phospho-L-homoserine. ATP + L-Homoserine <=> ADP + O-Phospho-L-homoserine (R01771, EC 2.7.1.39). Catalysed by homoserine kinase: B5D82_11790.
5. O-Phospho-L-homoserine <=> L-Threonine. O-Phospho-L-homoserine + H2O <=> L-Threonine + Orthophosphate (R01466, EC 4.2.3.1). Catalysed by threonine synthase: B5D82_11795.

Leucine biosynthesis, 2-oxoisovalerate => 2-oxoisocaproate (module M00432, complete in this genome):
1. 3-Methyl-2-oxobutanoic acid + Acetyl-CoA <=> alpha-Isopropylmalate. alpha-Isopropylmalate + CoA <=> Acetyl-CoA + 3-Methyl-2-oxobutanoic acid + H2O (R01213, EC 2.3.3.13). Catalysed by 2-isopropylmalate synthase: B5D82_12535.
2. alpha-Isopropylmalate <=> (2R,3S)-3-Isopropylmalate. alpha-Isopropylmalate <=> 2-Isopropylmaleate + H2O (R03968, EC 4.2.1.33). Catalysed by 3-isopropylmalate/(R)-2-methylmalate dehydratase large subunit: leuC (B5D82_12525); 3-isopropylmalate/(R)-2-methylmalate dehydratase small subunit: leuD (B5D82_12520). Then: (2R,3S)-3-Isopropylmalate <=> 2-Isopropylmaleate + H2O (R04001, EC 4.2.1.33). Catalysed by 3-isopropylmalate/(R)-2-methylmalate dehydratase large subunit: leuC; 3-isopropylmalate/(R)-2-methylmalate dehydratase small subunit: leuD.
3. (2R,3S)-3-Isopropylmalate => 4-Methyl-2-oxopentanoate. (2R,3S)-3-Isopropylmalate + NAD+ <=> (2S)-2-Isopropyl-3-oxosuccinate + NADH + H+ (R04426, EC 1.1.1.85). Catalysed by 3-isopropylmalate dehydrogenase: leuB (B5D82_12530). Then: 4-Methyl-2-oxopentanoate + CO2 <=> (2S)-2-Isopropyl-3-oxosuccinate (R01652). Non-enzymatic.

dTDP-L-Rha biosynthesis, Glc-1P => dTDP-L-Rha (module M00793, complete in this genome):
1. D-Glucose 1-phosphate <=> dTDP-glucose. dTTP + D-Glucose 1-phosphate <=> Diphosphate + dTDP-glucose (R02328, EC 2.7.7.24). Catalysed by glucose-1-phosphate thymidylyltransferase: rfbA (B5D82_01930).
2. dTDP-glucose <=> dTDP-4-oxo-6-deoxy-D-glucose. dTDP-glucose <=> dTDP-4-oxo-6-deoxy-D-glucose + H2O (R06513, EC 4.2.1.46). Catalysed by dTDP-glucose 4,6-dehydratase: rfbB (B5D82_01945).
3. dTDP-4-oxo-6-deoxy-D-glucose <=> dTDP-4-dehydro-beta-L-rhamnose (R06514, EC 5.1.3.13). Catalysed by dTDP-4-dehydrorhamnose 3,5-epimerase: rfbC (B5D82_01935).
4. dTDP-4-dehydro-beta-L-rhamnose <=> dTDP-L-rhamnose. dTDP-L-rhamnose + NADP+ <=> dTDP-4-dehydro-beta-L-rhamnose + NADPH + H+ (R02777, EC 1.1.1.133). Catalysed by dTDP-4-dehydrorhamnose reductase: B5D82_01875, rfbD (B5D82_01940).

Cysteine biosynthesis, serine => cysteine (module M00021, complete in this genome):
1. L-Serine <=> O-Acetyl-L-serine. L-Serine + Acetyl-CoA <=> O-Acetyl-L-serine + CoA (R00586, EC 2.3.1.30). Catalysed by serine O-acetyltransferase: cysE (B5D82_02420), B5D82_09510.
2. O-Acetyl-L-serine + Hydrogen sulfide <=> L-Cysteine. O-Acetyl-L-serine + Hydrogen sulfide <=> L-Cysteine + Acetate (R00897, EC 2.5.1.47). Catalysed by cysteine synthase: cysK (B5D82_19700).

Photorespiration (module M00532, partly present):
1. D-Ribulose 1,5-bisphosphate <=> 2-Phosphoglycolate + 3-Phospho-D-glycerate. Reaction R03140. No gene is listed for this step.
2. 2-Phosphoglycolate <=> Glycolate. 2-Phosphoglycolate + H2O <=> Glycolate + Orthophosphate (R01334, EC 3.1.3.18). Catalysed by phosphoglycolate phosphatase: B5D82_13775.
3. Glycolate + Oxygen <=> Glyoxylate + Hydrogen peroxide. Reaction R00475. No gene is listed for this step.
4. Hydrogen peroxide <=> Oxygen. Reaction R00009. No gene is listed for this step.
5. From the product of step 3: Glyoxylate + L-Glutamate <=> 2-Oxoglutarate + Glycine. Glycine + 2-Oxoglutarate <=> Glyoxylate + L-Glutamate (R00372, EC 2.6.1.44). Catalysed by alanine-glyoxylate transaminase / serine-glyoxylate transaminase / serine-pyruvate transaminase: B5D82_16660.
* Alternative to step 5: Glyoxylate => Glycine. L-Alanine + Glyoxylate <=> Pyruvate + Glycine (R00369, EC 2.6.1.44). Catalysed by alanine-glyoxylate transaminase / serine-glyoxylate transaminase / serine-pyruvate transaminase: B5D82_16660.
6. Glycine <=> L-Serine. 5,10-Methylenetetrahydrofolate + Glycine + H2O <=> Tetrahydrofolate + L-Serine (R00945, EC 2.1.2.1). Catalysed by glycine hydroxymethyltransferase: glyA (B5D82_00945), glyA (B5D82_04865).
7. L-Serine + Glyoxylate <=> Hydroxypyruvate + Glycine (R00588, EC 2.6.1.45). Catalysed by alanine-glyoxylate transaminase / serine-glyoxylate transaminase / serine-pyruvate transaminase: B5D82_16660.
8. Hydroxypyruvate <=> D-Glycerate. D-Glycerate + NAD+ <=> Hydroxypyruvate + NADH + H+ (R01388, EC 1.1.1.29, 1.1.1.81). Catalysed by glycerate dehydrogenase: B5D82_11820; glyoxylate/hydroxypyruvate reductase: B5D82_13425. Alternatively: D-Glycerate + NADP+ <=> Hydroxypyruvate + NADPH + H+ (R01392, EC 1.1.1.79, 1.1.1.81). Catalysed by glyoxylate/hydroxypyruvate reductase: B5D82_13425.
9. D-Glycerate <=> 3-Phospho-D-glycerate. ATP + D-Glycerate <=> ADP + 3-Phospho-D-glycerate (R01514, EC 2.7.1.31). Catalysed by D-glycerate 3-kinase: B5D82_09975.
10. From the product of step 7: Glycine <=> Ammonia. Glycine + Tetrahydrofolate + NAD+ <=> 5,10-Methylenetetrahydrofolate + Ammonia + CO2 + NADH + H+ (R01221, EC 1.4.1.27). Catalysed by glycine cleavage system P protein (glycine dehydrogenase): B5D82_04020; dihydrolipoyl dehydrogenase: lpdA (B5D82_00525); glycine cleavage system T protein (aminomethyltransferase): gcvT (B5D82_04010); glycine cleavage system H protein: gcvH (B5D82_04015).

Lysine biosynthesis, DAP aminotransferase pathway, aspartate => lysine (module M00527, partly present):
1. L-Aspartate <=> 4-Phospho-L-aspartate. Reaction R00480 (B5D82_18335, B5D82_11785, B5D82_09880), as in step 1 of module M00018.
2. 4-Phospho-L-aspartate <=> L-Aspartate 4-semialdehyde. Reaction R02291 (B5D82_13040), as in step 2 of module M00018.
